all_models_refined (auz107/DS_Lab): Histidine Metabolism
Organism: Mus musculus
11 reactions and 22 genes.

1. HISD
   L-Histidine -> Ammonium + Urocanate C6H5N2O2  (cytosol)
   Genes: Hal

2. Urocanase, EC 4.2.1.49
   H2O + Urocanate C6H5N2O2 -> 4-Imidazolone-5-propanoate  (cytosol)
   Genes: Uroc1

3. Imidazolonepropionase, EC 3.5.2, 3.5.2.7
   4-Imidazolone-5-propanoate + H2O -> N-Formimidoyl-L-glutamate + H+  (cytosol)

4. Formimidoyltransferase cyclodeaminase, EC 2.1.2.5, 4.3.1.4
   N-Formimidoyl-L-glutamate + H+ + 5,6,7,8-Tetrahydrofolate -> 5-Formiminotetrahydrofolate + L-Glutamate  (cytosol)
   Genes: (Ftcd) or (Ftcd)

5. Histidine decarboxylase, EC 4.1.1.22, 4.1.1.28
   H+ + L-Histidine -> CO2 + Histamine extracellular  (cytosol)
   Genes: (Ddc) or (Hdc)

6. HISTASE, EC 1.4.3.22, 1.4.3.6
   H2O + Histamine extracellular + O2 -> Hydrogen peroxide + Imidazole-4-acetaldehyde + Ammonium  (cytosol)
   Genes: (Aoc1) or (Aoc2) or (Aoc2)

7. Imidazole acetaldeyde dehydrogenase, EC 1.2.1.3
   H2O + Imidazole-4-acetaldehyde + NAD+ -> 2 H+ + Imidazole-4-acetate + NADH  (cytosol)
   Genes: (Aldh1a1) or (Aldh1a2) or (Aldh3a2) or (Aldh1a2) or (Aldh9a1) or (Aldh7a1) or (Aldh1a2)

8. S-Adenosyl-L-methionine:histamine N-tele-methyltransferase, EC 2.1.1.8
   S-Adenosyl-L-methionine + Histamine extracellular -> S-Adenosyl-L-homocysteine + H+ + N-Methylhistamine  (cytosol)
   Genes: Hnmt

9. N-Methylhistamine:oxygen oxidoreductase (deaminating)
   H2O + N-Methylhistamine + O2 -> 3-Methylimidazole acetaldehyde + Hydrogen peroxide + Ammonium  (cytosol)
   Genes: (Aoc1) or (Aoc2) or (Aoc3) or (Aoc2)

10. 3-Methylimidazole acetaldehyde:NAD+ oxidoreductase
   3-Methylimidazole acetaldehyde + H2O + NAD+ -> 3-Methylimidazoleacetic acid + 2 H+ + NADH  (cytosol)
   Genes: (Aldh3a1) or (Aldh3b1) or (Maob) or (222) or (Aldh1a3)

11. Imidazole acetaldeyde dehydrogenase (mito), EC 1.2.1.3
   H2O + Imidazole-4-acetaldehyde + NAD+ -> 2 H+ + Imidazole-4-acetate + NADH  (mitochondrion)
   Genes: (Aldh1b1) or (Aldh4a1) or (Aldh2) or (Aldh4a1)